Metabolic pathways - Streptococcus pyogenes NZ131 (serotype M49) (part 3 of 4)
KEGG pathway soz01100
Organism: Streptococcus pyogenes NZ131 (serotype M49) (Prokaryotes > Bacteria > Bacilli > Streptococcus)
Projected from a reference pathway through KEGG orthologs, so not all of it need apply to this organism.

## Further reactions
- Chorismate <=> Prephenate (R01715, EC 5.4.99.5). Catalysed by chorismate mutase: Spy49_0556.
- Succinate semialdehyde <=> Succinate. Succinate semialdehyde + NAD+ + H2O <=> Succinate + NADH + H+ (R00713, EC 1.2.1.16). Catalysed by succinate-semialdehyde dehydrogenase / glutarate-semialdehyde dehydrogenase: Spy49_0841.
- Succinate semialdehyde <=> Succinate. Succinate semialdehyde + NADP+ + H2O <=> Succinate + NADPH + H+ (R00714, EC 1.2.1.16, 1.2.1.79). Catalysed by succinate-semialdehyde dehydrogenase / glutarate-semialdehyde dehydrogenase: Spy49_0841.
- Phosphatidate <=> CDP-diacylglycerol. CTP + Phosphatidate <=> Diphosphate + CDP-diacylglycerol (R01799, EC 2.7.7.41). Catalysed by phosphatidate cytidylyltransferase: cdsA (Spy49_1621c).
- Dihydrolipoylprotein <=> Enzyme N6-(dihydrolipoyl)lysine. Dihydrolipoylprotein + Lipoyl-carrier protein E2 <=> Glycine cleavage system H + Enzyme N6-(dihydrolipoyl)lysine (R12432, EC 2.3.1.204). Catalysed by lipoyl-[GcvH]:protein N-lipoyltransferase: Spy49_0966c.
- Hexadecanoic acid <=> Palmitoyl-CoA. ATP + Hexadecanoic acid + CoA <=> AMP + Palmitoyl-CoA + Diphosphate (R01280, EC 6.2.1.3). Catalysed by long-chain-fatty-acid---CoA ligase: Spy49_0441.
- D-Ribose 5-phosphate <=> 5-Phospho-alpha-D-ribose 1-diphosphate. ATP + D-Ribose 5-phosphate <=> AMP + 5-Phospho-alpha-D-ribose 1-diphosphate (R01049, EC 2.7.6.1). Catalysed by ribose-phosphate pyrophosphokinase: prsA (Spy49_0016), prs (Spy49_0875c).
- 2-Oxoadipate <=> Glutaryl-CoA. 2-Oxoadipate + CoA + NAD+ <=> Glutaryl-CoA + CO2 + NADH + H+ (R01933, EC 1.2.1.-). Catalysed by dihydrolipoyl dehydrogenase: acoL.
- Malonyl-[acyl-carrier protein] + Hexadecanoyl-[acp] <=> 3-Oxostearoyl-[acp]. Hexadecanoyl-[acp] + Malonyl-[acyl-carrier protein] <=> 3-Oxostearoyl-[acp] + Acyl-carrier protein + CO2 (R07762, EC 2.3.1.179). Catalysed by 3-oxoacyl-[acyl-carrier-protein] synthase II: fabF.
- 3-Oxostearoyl-[acp] <=> (3R)-3-Hydroxyoctadecanoyl-[acyl-carrier protein]. 3-Oxostearoyl-[acp] + NADPH + H+ <=> (3R)-3-Hydroxyoctadecanoyl-[acyl-carrier protein] + NADP+ (R07763, EC 1.1.1.100). Catalysed by 3-oxoacyl-[acyl-carrier protein] reductase: Spy49_0372, fabG.
- (3R)-3-Hydroxyoctadecanoyl-[acyl-carrier protein] <=> (2E)-Octadecenoyl-[acp]. (3R)-3-Hydroxyoctadecanoyl-[acyl-carrier protein] <=> (2E)-Octadecenoyl-[acp] + H2O (R07764, EC 2.3.1.-, 4.2.1.-). Catalysed by 3-hydroxyacyl-[acyl-carrier-protein] dehydratase: fabz.
- (2E)-Octadecenoyl-[acp] <=> Octadecanoyl-[acyl-carrier protein]. (2E)-Octadecenoyl-[acp] + NADH + H+ <=> Octadecanoyl-[acyl-carrier protein] + NAD+ (R07765, EC 1.3.1.9). Catalysed by enoyl-[acyl-carrier protein] reductase II: fabK.
- Octanoic acid <=> [Lipoyl-carrier protein E2]-N6-octanoyl-L-lysine. ATP + Octanoic acid + Lipoyl-carrier protein E2 <=> [Lipoyl-carrier protein E2]-N6-octanoyl-L-lysine + AMP + Diphosphate (R12429, EC 6.3.1.20). Catalysed by lipoate---protein ligase: Spy49_0812, lplA (Spy49_0960c).
- Retinol <=> Retinal. Retinol + NAD+ <=> Retinal + NADH + H+ (R02124, EC 1.1.1.1). Catalysed by alcohol dehydrogenase, propanol-preferring: adhP (Spy49_0039).
- CoA <=> Acyl-carrier protein. CoA + Apo-[acyl-carrier protein] <=> Adenosine 3',5'-bisphosphate + Acyl-carrier protein (R01625, EC 2.7.8.7). Catalysed by holo-[acyl-carrier protein] synthase: acpS (Spy49_1409c).
- Butanoyl-CoA <=> Acetoacetyl-CoA. Butanoyl-CoA + Acetoacetate <=> Butanoic acid + Acetoacetyl-CoA (R01365, EC 2.8.3.9). Catalysed by acetate CoA/acetoacetate CoA-transferase alpha subunit: atoD.2 (Spy49_0124), atoD1 (Spy49_1269); acetate CoA/acetoacetate CoA-transferase beta subunit: Spy49_0125, atoA (Spy49_1270).
- Acetoacetyl-CoA <=> Acetoacetate. Acetoacetyl-CoA + Acetate <=> Acetoacetate + Acetyl-CoA (R01359, EC 2.8.3.8). Catalysed by acetate CoA/acetoacetate CoA-transferase alpha subunit: atoD.2, atoD1; acetate CoA/acetoacetate CoA-transferase beta subunit: Spy49_0125, atoA.
- Propanoyl-CoA <=> Propanoyl phosphate. Propanoyl-CoA + Orthophosphate <=> Propanoyl phosphate + CoA (R00921, EC 2.3.1.8). Catalysed by phosphate acetyltransferase: pta.
- L-Glutamate <=> L-Glutamine. L-Glutamine + H2O <=> L-Glutamate + Ammonia (R00256, EC 6.3.5.5). Catalysed by carbamoyl-phosphate synthase large subunit: carB; carbamoyl-phosphate synthase small subunit: carA.
- L-Glutamate <=> D-Glutamate (R00260, EC 5.1.1.3). Catalysed by glutamate racemase: glr (Spy49_0297).
- Pyridoxine <=> Pyridoxine phosphate. ATP + Pyridoxine <=> ADP + Pyridoxine phosphate (R01909, EC 2.7.1.35). Catalysed by pyridoxine kinase: pdxK (Spy49_0954c), thiD (Spy49_1567c).
- Ammonia <=> Carbamoyl phosphate. ATP + Ammonia + HCO3- <=> ADP + Carbamoyl phosphate + H2O (R00150, EC 2.7.2.2). Catalysed by carbamate kinase: arcC (Spy49_1192c).
- Acetyl phosphate <=> Acetate. Acetyl phosphate + H2O <=> Acetate + Orthophosphate (R00317, EC 3.6.1.7). Catalysed by acylphosphatase: Spy49_0292c.
- Pyruvate <=> Acetyl-CoA. Pyruvate + CoA + NAD+ <=> Acetyl-CoA + CO2 + NADH + H+ (R00209, EC 1.2.1.104). Catalysed by pyruvate dehydrogenase E1 component subunit alpha: acoA (Spy49_0807); pyruvate dehydrogenase E1 component subunit beta: acoB (Spy49_0808); dihydrolipoyl dehydrogenase: acoL; pyruvate dehydrogenase E2 component (dihydrolipoyllysine-residue acetyltransferase): acoC (Spy49_0809).
- Pyruvate <=> Acetyl-CoA. Acetyl-CoA + Formate <=> CoA + Pyruvate (R00212, EC 2.3.1.54). Catalysed by formate C-acetyltransferase: pfl (Spy49_1442).
- Pyruvate <=> (S)-Lactate. (S)-Lactate + NAD+ <=> Pyruvate + NADH + H+ (R00703, EC 1.1.1.27). Catalysed by L-lactate dehydrogenase: ldh (Spy49_0904c).
- Pyruvate <=> (R)-Lactate. (R)-Lactate + NAD+ <=> Pyruvate + NADH + H+ (R00704, EC 1.1.1.28). Catalysed by D-lactate dehydrogenase: Spy49_0919.
- Pyruvate <=> L-Cysteine. L-Cysteine + H2O <=> Hydrogen sulfide + Pyruvate + Ammonia (R00782, EC 4.4.1.13). Catalysed by cysteine-S-conjugate beta-lyase: metB.
- L-Cystine <=> Thiocysteine. L-Cystine + H2O <=> Pyruvate + Ammonia + Thiocysteine (R02408, EC 4.4.1.13). Catalysed by cysteine-S-conjugate beta-lyase: metB.
- D-Alanine <=> D-Alanyl-D-alanine. ATP + 2 D-Alanine <=> ADP + Orthophosphate + D-Alanyl-D-alanine (R01150, EC 6.3.2.4). Catalysed by D-alanine-D-alanine ligase: ddlA (Spy49_1137c).
- D-Alanine <=> O-D-Alanyl-poly(ribitol phosphate). ATP + D-Alanine + Poly(ribitol phosphate) <=> AMP + Diphosphate + O-D-Alanyl-poly(ribitol phosphate) (R02718, EC 6.1.1.13). Catalysed by D-alanine--poly(phosphoribitol) ligase subunit 1: dltA (Spy49_1037c); D-alanine--poly(phosphoribitol) ligase subunit 2: dltC (Spy49_1035c).
- L-Cysteine + [Enzyme]-cysteine <=> [Enzyme]-S-sulfanylcysteine. [Enzyme]-cysteine + L-Cysteine <=> [Enzyme]-S-sulfanylcysteine + L-Alanine (R07460, EC 2.8.1.7). Catalysed by cysteine desulfurase: nifS (Spy49_0640), Spy49_0874c.
- Phosphoenolpyruvate <=> Pyruvate. Nucleoside triphosphate + Pyruvate <=> NDP + Phosphoenolpyruvate (R02320, EC 2.7.1.40). Catalysed by pyruvate kinase: pyk.
- Oxaloacetate <=> Pyruvate. Oxaloacetate + 2 Sodium cation <=> Pyruvate + CO2 + 2 Sodium cation (R12212, EC 7.2.4.2). Catalysed by oxaloacetate decarboxylase (Na+ extruding) subunit alpha: Spy49_0923, oadA (Spy49_0939); oxaloacetate decarboxylase (Na+ extruding) subunit gamma: Spy49_0924; carboxybiotin decarboxylase: Spy49_0926, Spy49_0933.
- 2-Oxoglutarate <=> Succinyl-CoA. 2-Oxoglutarate + CoA + NAD+ <=> Succinyl-CoA + CO2 + NADH + H+ (R08549, EC 1.2.1.105). Catalysed by dihydrolipoyl dehydrogenase: acoL.
- 2-Hydroxy-6-oxoocta-2,4,7-trienoate <=> 3-Vinylcatechol. 3-Vinylcatechol + Oxygen <=> 2-Hydroxy-6-oxoocta-2,4,7-trienoate (R05404, EC 1.13.11.2). Catalysed by catechol 2,3-dioxygenase: Spy49_1740.
- 2-Phenylacetamide <=> Phenylacetic acid. 2-Phenylacetamide + H2O <=> Phenylacetic acid + Ammonia (R02540, EC 3.5.1.4). Catalysed by amidase: amiC (Spy49_0714).
- GTP <=> Guanosine 3'-diphosphate 5'-triphosphate. ATP + GTP <=> AMP + Guanosine 3'-diphosphate 5'-triphosphate (R00429, EC 2.7.6.5). Catalysed by GTP diphosphokinase / guanosine-3',5'-bis(diphosphate) 3'-diphosphatase: relA (Spy49_1632c); GTP pyrophosphokinase: Spy49_0687, Spy49_0877.
- Guanosine 3',5'-bis(diphosphate) <=> GDP. Guanosine 3',5'-bis(diphosphate) + H2O <=> GDP + Diphosphate (R00336, EC 3.1.7.2). Catalysed by GTP diphosphokinase / guanosine-3',5'-bis(diphosphate) 3'-diphosphatase: relA.
- GDP <=> GTP. GTP + Pyruvate <=> GDP + Phosphoenolpyruvate (R00430, EC 2.7.1.40). Catalysed by pyruvate kinase: pyk.
- Guanine <=> GMP. GMP + Diphosphate <=> Guanine + 5-Phospho-alpha-D-ribose 1-diphosphate (R01229, EC 2.4.2.22, 2.4.2.8). Catalysed by hypoxanthine phosphoribosyltransferase: hpt (Spy49_0012); xanthine phosphoribosyltransferase: xpt (Spy49_0887).
- Xanthine <=> Xanthosine 5'-phosphate. Xanthosine 5'-phosphate + Diphosphate <=> Xanthine + 5-Phospho-alpha-D-ribose 1-diphosphate (R02142, EC 2.4.2.22, 2.4.2.8). Catalysed by hypoxanthine phosphoribosyltransferase: hpt; xanthine phosphoribosyltransferase: xpt.
- Xanthosine 5'-phosphate <=> Xanthosine. Xanthosine 5'-phosphate + H2O <=> Xanthosine + Orthophosphate (R02719, EC 3.1.3.5). Catalysed by 5'-nucleotidase: Spy49_0686c.
- Xanthosine <=> Xanthine. Xanthosine + Orthophosphate <=> Xanthine + alpha-D-Ribose 1-phosphate (R02297, EC 2.4.2.1). Catalysed by purine-nucleoside phosphorylase: punA; purine-nucleoside phosphorylase: deoD2.
- dGTP <=> dGMP. dGTP + H2O <=> dGMP + Diphosphate (R01855, EC 3.6.1.-). Catalysed by XTP/dITP diphosphohydrolase: Spy49_0298.
- Deoxyguanosine <=> dGMP. dGMP + H2O <=> Deoxyguanosine + Orthophosphate (R01968, EC 3.1.3.5). Catalysed by 5'-nucleotidase: Spy49_0686c.
- Deoxyguanosine <=> Guanine. Deoxyguanosine + Orthophosphate <=> Guanine + 2-Deoxy-D-ribose 1-phosphate (R01969, EC 2.4.2.1). Catalysed by purine-nucleoside phosphorylase: punA; purine-nucleoside phosphorylase: deoD2.
- GTP <=> dGTP. GTP + Formate <=> dGTP + CO2 + H2O (R11633, EC 1.1.98.6). Catalysed by ribonucleoside-triphosphate reductase (formate): nrdD (Spy49_1747c).
- Dihydrofolate <=> Folate. Dihydrofolate + NAD+ <=> Folate + NADH + H+ (R02235, EC 1.5.1.3). Catalysed by dihydrofolate reductase: dyr.
- Folate <=> Tetrahydrofolate. Tetrahydrofolate + 2 NAD+ <=> Folate + 2 NADH + 2 H+ (R00937, EC 1.5.1.3). Catalysed by dihydrofolate reductase: dyr.
- Tetrahydrofolate <=> Folinic acid. Folinic acid + L-Glutamate <=> Tetrahydrofolate + N-Formyl-L-glutamate (R03189, EC 2.1.2.5). Catalysed by glutamate formiminotransferase / 5-formyltetrahydrofolate cyclo-ligase: Spy49_1725.
- Folinic acid <=> 5,10-Methenyltetrahydrofolate. ATP + Folinic acid + H+ <=> ADP + Orthophosphate + 5,10-Methenyltetrahydrofolate (R02301, EC 6.3.3.2). Catalysed by glutamate formiminotransferase / 5-formyltetrahydrofolate cyclo-ligase: Spy49_1725.
- Tetrahydrofolate <=> 10-Formyltetrahydrofolate. L-Methionyl-tRNA + 10-Formyltetrahydrofolate <=> Tetrahydrofolate + N-Formylmethionyl-tRNA (R03940, EC 2.1.2.9). Catalysed by methionyl-tRNA formyltransferase: fmt (Spy49_1261c).
- Tetrahydrofolate <=> 5,10-Methenyltetrahydrofolate. 5'-Phosphoribosylglycinamide + 5,10-Methenyltetrahydrofolate + H2O <=> 5'-Phosphoribosyl-N-formylglycinamide + Tetrahydrofolate (R04326, EC 2.1.2.2). Catalysed by phosphoribosylglycinamide formyltransferase 1: purN.
- Folate <=> Tetrahydrofolate. Tetrahydrofolate + 2 NADP+ <=> Folate + 2 NADPH + 2 H+ (R00940, EC 1.5.1.3). Catalysed by dihydrofolate reductase: dyr.
- Dihydrofolate <=> Folate. Dihydrofolate + NADP+ <=> Folate + NADPH + H+ (R02236, EC 1.5.1.3). Catalysed by dihydrofolate reductase: dyr.
- Adenosine <=> Adenine. Adenosine + Orthophosphate <=> Adenine + alpha-D-Ribose 1-phosphate (R01561, EC 2.4.2.1). Catalysed by purine-nucleoside phosphorylase: punA; purine-nucleoside phosphorylase: deoD2.
- AMP <=> Adenine. AMP + Diphosphate <=> Adenine + 5-Phospho-alpha-D-ribose 1-diphosphate (R00190, EC 2.4.2.7). Catalysed by adenine phosphoribosyltransferase: apt (Spy49_0736).
- dATP <=> dADP. dATP + Pyruvate <=> dADP + Phosphoenolpyruvate (R01138, EC 2.7.1.40). Catalysed by pyruvate kinase: pyk.
- dADP <=> dAMP. ATP + dAMP <=> ADP + dADP (R01547, EC 2.7.4.3). Catalysed by adenylate kinase: adk.
- dAMP <=> Deoxyadenosine. dAMP + H2O <=> Deoxyadenosine + Orthophosphate (R02088, EC 3.1.3.5). Catalysed by 5'-nucleotidase: Spy49_0686c.
- Deoxyadenosine <=> Adenine. Deoxyadenosine + Orthophosphate <=> Adenine + 2-Deoxy-D-ribose 1-phosphate (R02557, EC 2.4.2.1). Catalysed by purine-nucleoside phosphorylase: punA; purine-nucleoside phosphorylase: deoD2.
- ATP <=> dATP. ATP + Formate <=> dATP + CO2 + H2O (R11634, EC 1.1.98.6). Catalysed by ribonucleoside-triphosphate reductase (formate): nrdD.
- L-Methionine <=> L-Methionine S-oxide. L-Methionine + Thioredoxin disulfide + H2O <=> L-Methionine S-oxide + Thioredoxin (R02025, EC 1.8.4.14). Catalysed by L-methionine (R)-S-oxide reductase: Spy49_1088c.
- 1-(5'-Phosphoribosyl)-5-amino-4-imidazolecarboxamide <=> 5-Amino-4-imidazolecarboxyamide. 1-(5'-Phosphoribosyl)-5-amino-4-imidazolecarboxamide + Diphosphate <=> 5-Amino-4-imidazolecarboxyamide + 5-Phospho-alpha-D-ribose 1-diphosphate (R04378, EC 2.4.2.7). Catalysed by adenine phosphoribosyltransferase: apt.
- Hypoxanthine <=> Deoxyinosine. Deoxyinosine + Orthophosphate <=> Hypoxanthine + 2-Deoxy-D-ribose 1-phosphate (R02748, EC 2.4.2.1). Catalysed by purine-nucleoside phosphorylase: punA; purine-nucleoside phosphorylase: deoD2.
- IMP <=> Hypoxanthine. IMP + Diphosphate <=> Hypoxanthine + 5-Phospho-alpha-D-ribose 1-diphosphate (R01132, EC 2.4.2.8). Catalysed by hypoxanthine phosphoribosyltransferase: hpt.
- IMP <=> GMP. IMP + Ammonia + NADP+ <=> GMP + NADPH + H+ (R01134, EC 1.7.1.7). Catalysed by GMP reductase: Spy49_0885.
- Dimethylallyl diphosphate <=> tRNA containing 6-isopentenyladenosine. Dimethylallyl diphosphate + tRNA adenine <=> Diphosphate + tRNA containing 6-isopentenyladenosine (R01122, EC 2.5.1.75). Catalysed by tRNA dimethylallyltransferase: miaA (Spy49_0730).
- 3-Methyl-2-oxobutanoic acid <=> L-Valine. L-Valine + Pyruvate <=> 3-Methyl-2-oxobutanoic acid + L-Alanine (R01215, EC 2.6.1.66). Catalysed by alanine-synthesizing transaminase: Spy49_1388c.
- 2-Oxobutanoate <=> Propanoyl-CoA. 2-Oxobutanoate + CoA <=> Propanoyl-CoA + Formate (R06987, EC 2.3.1.54). Catalysed by formate C-acetyltransferase: pfl.
- D-Fructose <=> D-Fructose 6-phosphate. ATP + D-Fructose <=> ADP + D-Fructose 6-phosphate (R00760, EC 2.7.1.4). Catalysed by fructokinase: scrK (Spy49_1413c).
- D-Fructose 1-phosphate <=> Glycerone phosphate. D-Fructose 1-phosphate <=> Glycerone phosphate + D-Glyceraldehyde (R02568, EC 4.1.2.13). Catalysed by fructose-bisphosphate aldolase, class II: fba.
- D-Fructose 1-phosphate <=> D-Fructose 1,6-bisphosphate. ATP + D-Fructose 1-phosphate <=> ADP + D-Fructose 1,6-bisphosphate (R13203, EC 2.7.1.56). Catalysed by 1-phosphofructokinase: fruK (Spy49_0673).
- D-Mannose <=> D-Mannose 6-phosphate. Protein N(pi)-phospho-L-histidine + D-Mannose <=> Protein histidine + D-Mannose 6-phosphate (R02630, EC 2.7.1.191). Catalysed by mannose PTS system EIIA component: Spy49_0833, manL (Spy49_1354); mannose PTS system EIIC component: Spy49_0835, manM (Spy49_1355); mannose PTS system EIID component: Spy49_0836, manN (Spy49_1356).
- D-Fructose <=> D-Fructose 1-phosphate. Protein N(pi)-phospho-L-histidine + D-Fructose <=> Protein histidine + D-Fructose 1-phosphate (R03232, EC 2.7.1.202). Catalysed by fructose PTS system EIIA component: fruA (Spy49_0674).
- beta-D-Glucose <=> beta-D-Glucose 6-phosphate. ATP + beta-D-Glucose <=> ADP + beta-D-Glucose 6-phosphate (R01600, EC 2.7.1.2). Catalysed by glucokinase: Spy49_1181c.
- CMP <=> Cytidine. CMP + H2O <=> Cytidine + Orthophosphate (R00511, EC 3.1.3.5). Catalysed by 5'-nucleotidase: Spy49_0686c.
- Cytidine <=> Uridine. Cytidine + H2O <=> Uridine + Ammonia (R01878, EC 3.5.4.5). Catalysed by cytidine deaminase: cdd (Spy49_0975c).
- CMP <=> Cytidine. ATP + Cytidine <=> ADP + CMP (R00513, EC 2.7.1.48). Catalysed by uridine kinase: udk (Spy49_1090c).
- CMP <=> Cytidine. UTP + Cytidine <=> UDP + CMP (R00516). Catalysed by uridine kinase: udk.
- CMP <=> Cytidine. GTP + Cytidine <=> GDP + CMP (R00517, EC 2.7.1.48). Catalysed by uridine kinase: udk.
- CMP <=> Cytidine. dATP + Cytidine <=> dADP + CMP (R01548). Catalysed by uridine kinase: udk.
- CMP <=> Cytidine. dGTP + Cytidine <=> dGDP + CMP (R02091). Catalysed by uridine kinase: udk.
- CMP <=> Cytidine. dCTP + Cytidine <=> dCDP + CMP (R02371). Catalysed by uridine kinase: udk.
- CMP <=> Cytidine. dUTP + Cytidine <=> dUDP + CMP (R02372). Catalysed by uridine kinase: udk.
- CDP <=> CMP. ATP + CMP <=> ADP + CDP (R00512, EC 2.7.4.25). Catalysed by CMP/dCMP kinase: cmk (Spy49_0628).
- dUDP <=> dUMP. ATP + dUMP <=> ADP + dUDP (R02098, EC 2.7.4.9). Catalysed by dTMP kinase: tmk.
- dUMP <=> dCMP. dCMP + H2O <=> dUMP + Ammonia (R01663, EC 3.5.4.12). Catalysed by dCMP deaminase: comEB (Spy49_1421c).
- dUTP <=> UTP. UTP + Formate <=> dUTP + CO2 + H2O (R11635, EC 1.1.98.6). Catalysed by ribonucleoside-triphosphate reductase (formate): nrdD.
- CTP <=> dCTP. CTP + Formate <=> dCTP + CO2 + H2O (R11636, EC 1.1.98.6). Catalysed by ribonucleoside-triphosphate reductase (formate): nrdD.
- Glutaconyl-1-CoA <=> Crotonoyl-CoA. Glutaconyl-1-CoA <=> Crotonoyl-CoA + CO2 (R03028, EC 1.3.8.6, 7.2.4.5). Catalysed by carboxybiotin decarboxylase: Spy49_0926, Spy49_0933.
- L-Serine <=> Dehydroalanine. L-Serine <=> Dehydroalanine + H2O (R00590, EC 4.3.1.17). Catalysed by L-serine dehydratase: sdhB, sdhA.
- L-Serine <=> 5,10-Methylenetetrahydromethanopterin. L-Serine + 5,6,7,8-Tetrahydromethanopterin <=> 5,10-Methylenetetrahydromethanopterin + Glycine + H2O (R09099, EC 2.1.2.1). Catalysed by glycine hydroxymethyltransferase: Spy49_0898.
- Hydroxyproline <=> L-1-Pyrroline-3-hydroxy-5-carboxylate. Hydroxyproline + NAD+ <=> L-1-Pyrroline-3-hydroxy-5-carboxylate + NADH + H+ (R03291, EC 1.5.1.2). Catalysed by pyrroline-5-carboxylate reductase: proC.
- Hydroxyproline <=> L-1-Pyrroline-3-hydroxy-5-carboxylate. Hydroxyproline + NADP+ <=> L-1-Pyrroline-3-hydroxy-5-carboxylate + NADPH + H+ (R03293, EC 1.5.1.2). Catalysed by pyrroline-5-carboxylate reductase: proC.
- alpha-D-Ribose 1-phosphate <=> D-Ribose 5-phosphate (R01057, EC 5.4.2.2, 5.4.2.7). Catalysed by phosphoglucomutase: pgmA, Spy49_1159c; phosphopentomutase: deoB (Spy49_0705).
- UMP <=> Uridine. UMP + H2O <=> Uridine + Orthophosphate (R00963, EC 3.1.3.5). Catalysed by 5'-nucleotidase: Spy49_0686c.
- UMP <=> Uracil. UMP + Diphosphate <=> Uracil + 5-Phospho-alpha-D-ribose 1-diphosphate (R00966, EC 2.4.2.9). Catalysed by uracil phosphoribosyltransferase: upp (Spy49_0322); pyrimidine operon attenuation protein / uracil phosphoribosyltransferase: pyrR (Spy49_0650).
- UMP <=> Uridine. UTP + Uridine <=> UDP + UMP (R00967). Catalysed by uridine kinase: udk.
- UMP <=> Uridine. GTP + Uridine <=> GDP + UMP (R00968, EC 2.7.1.48). Catalysed by uridine kinase: udk.
- UMP <=> Uridine. ITP + Uridine <=> IDP + UMP (R00970). Catalysed by uridine kinase: udk.
- UMP <=> Uridine. dGTP + Uridine <=> dGDP + UMP (R01880). Catalysed by uridine kinase: udk.
- UMP <=> Uridine. dTTP + Uridine <=> dTDP + UMP (R02097). Catalysed by uridine kinase: udk.
- UMP <=> Uridine. dCTP + Uridine <=> dCDP + UMP (R02327). Catalysed by uridine kinase: udk.
- UMP <=> Uridine. dUTP + Uridine <=> dUDP + UMP (R02332). Catalysed by uridine kinase: udk.
- Riboflavin <=> FMN. FMN + H2O <=> Riboflavin + Orthophosphate (R00548, EC 3.1.3.2). Catalysed by acid phosphatase (class B): Spy49_0866.
- Thiamin diphosphate <=> Thiamin monophosphate. Thiamin diphosphate + H2O <=> Thiamin monophosphate + Orthophosphate (R00615, EC 3.6.1.-). Catalysed by ribosome biogenesis GTPase / thiamine phosphate phosphatase: engC.
- Thiamin diphosphate <=> Thiamin triphosphate. Thiamin diphosphate + ADP <=> Thiamin triphosphate + AMP (R11319, EC 2.7.4.3). Catalysed by adenylate kinase: adk.
- Inositol 1-phosphate <=> myo-Inositol. Inositol 1-phosphate + H2O <=> myo-Inositol + Orthophosphate (R01185, EC 3.1.3.25). Catalysed by myo-inositol-1(or 4)-monophosphatase: Spy49_0989c.
- UDP-N-acetylmuramoyl-L-alanyl-gamma-D-glutamyl-meso-2,6-diaminopimelate <=> UDP-N-acetylmuramoyl-L-alanyl-D-glutamyl-6-carboxy-L-lysyl-D-alanyl-D-alanine. ATP + UDP-N-acetylmuramoyl-L-alanyl-gamma-D-glutamyl-meso-2,6-diaminopimelate + D-Alanyl-D-alanine <=> ADP + Orthophosphate + UDP-N-acetylmuramoyl-L-alanyl-D-glutamyl-6-carboxy-L-lysyl-D-alanyl-D-alanine (R04617, EC 6.3.2.10). Catalysed by UDP-N-acetylmuramoyl-tripeptide--D-alanyl-D-alanine ligase: murF (Spy49_1136c).
- UDP-N-acetylmuramoyl-L-alanyl-D-glutamyl-6-carboxy-L-lysyl-D-alanyl-D-alanine <=> Undecaprenyl-diphospho-N-acetylmuramoyl-L-alanyl-D-glutamyl-meso-2,6-diaminopimeloyl-D-alanyl-D-alanine. UDP-N-acetylmuramoyl-L-alanyl-D-glutamyl-6-carboxy-L-lysyl-D-alanyl-D-alanine + di-trans,poly-cis-Undecaprenyl phosphate <=> UMP + Undecaprenyl-diphospho-N-acetylmuramoyl-L-alanyl-D-glutamyl-meso-2,6-diaminopimeloyl-D-alanyl-D-alanine (R05630, EC 2.7.8.13). Catalysed by phospho-N-acetylmuramoyl-pentapeptide-transferase: mraY (Spy49_1290c).
- Undecaprenyl-diphospho-N-acetylmuramoyl-L-alanyl-D-glutamyl-meso-2,6-diaminopimeloyl-D-alanyl-D-alanine <=> Undecaprenyl-diphospho-N-acetylmuramoyl-(N-acetylglucosamine)-L-alanyl-D-glutamyl-meso-2,6-diaminopimeloyl-D-alanyl-D-alanine. Undecaprenyl-diphospho-N-acetylmuramoyl-L-alanyl-D-glutamyl-meso-2,6-diaminopimeloyl-D-alanyl-D-alanine + UDP-N-acetyl-alpha-D-glucosamine <=> Undecaprenyl-diphospho-N-acetylmuramoyl-(N-acetylglucosamine)-L-alanyl-D-glutamyl-meso-2,6-diaminopimeloyl-D-alanyl-D-alanine + UDP (R05032, EC 2.4.1.227). Catalysed by UDP-N-acetylglucosamine--N-acetylmuramyl-(pentapeptide) pyrophosphoryl-undecaprenol N-acetylglucosamine transferase: murG (Spy49_1176c).
- Sucrose <=> D-Glucose + D-Fructose. Sucrose + H2O <=> D-Fructose + D-Glucose (R00801, EC 3.2.1.26). Catalysed by beta-fructofuranosidase: scrB (Spy49_1416).
- alpha,alpha'-Trehalose 6-phosphate <=> D-Glucose. H2O + alpha,alpha'-Trehalose 6-phosphate <=> D-Glucose + D-Glucose 6-phosphate (R00837, EC 3.2.1.93). Catalysed by trehalose-6-phosphate hydrolase: dexS (Spy49_1736c).
- (Indol-3-yl)acetamide <=> Indole-3-acetate. (Indol-3-yl)acetamide + H2O <=> Indole-3-acetate + Ammonia (R03096, EC 3.5.1.4). Catalysed by amidase: amiC.
- Nicotinate D-ribonucleotide <=> Nicotinate. Nicotinate D-ribonucleotide + Diphosphate + ADP + Orthophosphate <=> Nicotinate + 5-Phospho-alpha-D-ribose 1-diphosphate + ATP + H2O + H+ (R01724, EC 6.3.4.21). Catalysed by nicotinate phosphoribosyltransferase: Spy49_1282c.
- Nicotinate D-ribonucleotide <=> Nicotinate D-ribonucleoside. Nicotinate D-ribonucleotide + H2O <=> Nicotinate D-ribonucleoside + Orthophosphate (R03346, EC 3.1.3.5). Catalysed by 5'-nucleotidase: Spy49_0686c.
- Nicotinate D-ribonucleoside <=> Nicotinate. Nicotinate D-ribonucleoside + Orthophosphate <=> Nicotinate + alpha-D-Ribose 1-phosphate + H+ (R02295, EC 2.4.2.1). Catalysed by purine-nucleoside phosphorylase: punA; purine-nucleoside phosphorylase: deoD2.
- NAD+ <=> Nicotinamide. NAD+ + H2O <=> Nicotinamide + ADP-ribose (R00102, EC 3.2.2.5). Catalysed by NAD+ glycohydrolase: nga (Spy49_0144).
- NAD+ <=> NADP+. ATP + NAD+ <=> ADP + NADP+ (R00104, EC 2.7.1.23). Catalysed by NAD+ kinase: Spy49_0878.
- dGDP <=> dGTP. dGTP + Pyruvate <=> dGDP + Phosphoenolpyruvate (R01858, EC 2.7.1.40). Catalysed by pyruvate kinase: pyk.
- dGDP <=> dGMP. ATP + dGMP <=> ADP + dGDP (R02090, EC 2.7.4.8). Catalysed by guanylate kinase: Spy49_1265c.
- dCDP <=> dCMP. ATP + dCMP <=> ADP + dCDP (R01665, EC 2.7.4.25). Catalysed by CMP/dCMP kinase: cmk.
- L-Alanine <=> D-Alanine (R00401, EC 5.1.1.1). Catalysed by alanine racemase: alr (Spy49_1408c).
- 2,3-Dihydroxytoluene <=> 2-Hydroxy-6-keto-2,4-heptadienoate. 2,3-Dihydroxytoluene + Oxygen <=> 2-Hydroxy-6-keto-2,4-heptadienoate (R04089, EC 1.13.11.2). Catalysed by catechol 2,3-dioxygenase: Spy49_1740.
- L-Citrulline <=> L-Arginine. L-Arginine + H2O <=> L-Citrulline + Ammonia (R00552, EC 3.5.3.6). Catalysed by arginine deiminase: arcA (Spy49_1197c).
- 4-Guanidinobutanamide <=> 4-Guanidinobutanoate. 4-Guanidinobutanamide + H2O <=> 4-Guanidinobutanoate + Ammonia (R03180, EC 3.5.1.4). Catalysed by amidase: amiC.
- Pyridoxamine phosphate <=> Pyridoxamine. ATP + Pyridoxamine <=> ADP + Pyridoxamine phosphate (R02493, EC 2.7.1.35). Catalysed by pyridoxine kinase: pdxK, thiD.
- O-Phospho-L-serine <=> L-Cysteine. O-Phospho-L-serine + Hydrogen sulfide <=> L-Cysteine + Orthophosphate (R07274, EC 2.5.1.47). Catalysed by cysteine synthase: cysM.
- Thymidine <=> dTMP. ATP + Thymidine <=> ADP + dTMP (R01567, EC 2.7.1.21). Catalysed by thymidine kinase: tdk (Spy49_0893).
- Thymidine <=> dTMP. dTMP + H2O <=> Thymidine + Orthophosphate (R01569, EC 3.1.3.5). Catalysed by 5'-nucleotidase: Spy49_0686c.
- Biotin <=> Biotinyl-5'-AMP. ATP + Biotin <=> Diphosphate + Biotinyl-5'-AMP (R01074, EC 6.3.4.15). Catalysed by BirA family transcriptional regulator, biotin operon repressor / biotin---[acetyl-CoA-carboxylase] ligase: birA (Spy49_1085).
- Biotinyl-5'-AMP <=> Holo-[carboxylase]. Biotinyl-5'-AMP + Apo-[carboxylase] <=> AMP + Holo-[carboxylase] (R05145, EC 6.3.4.15). Catalysed by BirA family transcriptional regulator, biotin operon repressor / biotin---[acetyl-CoA-carboxylase] ligase: birA.
- HCO3- <=> CO2. HCO3- + H+ <=> CO2 + H2O (R10092, EC 4.2.1.1). Catalysed by carbonic anhydrase: Spy49_0201.
- Maltose <=> D-Glucose. Amylose + n D-Glucose <=> n Maltose (R05196, EC 2.4.1.25). Catalysed by 4-alpha-glucanotransferase: malQ.
- Tetrahydrobiopterin <=> 7,8-Dihydrobiopterin. Tetrahydrobiopterin + NADP+ <=> 7,8-Dihydrobiopterin + NADPH + H+ (R11765, EC 1.5.1.3). Catalysed by dihydrofolate reductase: dyr.
- N-Acetylneuraminate <=> N-Acetyl-D-mannosamine. N-Acetylneuraminate <=> N-Acetyl-D-mannosamine + Pyruvate (R01811, EC 4.1.3.3). Catalysed by N-acetylneuraminate lyase: nanH (Spy49_0216).
- (GalNAc)2 (GlcA)1 (S)2 <=> DWA-2. G12336 + H2O <=> DWA-2 + N-Acetylgalactosamine 4-sulfate (R07825, EC 3.2.1.35). Catalysed by hyaluronoglucosaminidase: hyl.
- Propanoate <=> Propanoyl phosphate. ATP + Propanoate <=> ADP + Propanoyl phosphate (R01353, EC 2.7.2.1). Catalysed by acetate kinase: ackA.
